Mismatch repair - Acinetobacter sp. A1-4-2
KEGG pathway acaz03430
Organism: Acinetobacter sp. A1-4-2 (Prokaryotes > Bacteria > other Gammaproteobacteria > Acinetobacter)
Derived from the reference map by orthology, which does not show that the pathway is active here.
Only part of this genome's gene assignments is listed here.
Class: Genetic Information Processing > Replication and repair

Genes:
* ligA (ABJ384_03240): DNA ligase (NAD+) [K01972; EC 6.5.1.2]
* dnaE (ABJ384_06270): DNA polymerase III subunit alpha [K02337; EC 2.7.7.7]
* dnaN (ABJ384_00010): DNA polymerase III subunit beta [K02338; EC 2.7.7.7]
* ABJ384_08415: DNA polymerase III subunit delta' [K02341; EC 2.7.7.7]
* dnaX (ABJ384_08170): DNA polymerase III subunit gamma/tau [K02343; EC 2.7.7.7]
* ssb (ABJ384_00735): single-strand DNA-binding protein [K03111]
* mutS (ABJ384_06245): DNA mismatch repair protein MutS [K03555]
* mutL (ABJ384_08490): DNA mismatch repair protein MutL [K03572]
* recJ (ABJ384_00585): single-stranded-DNA-specific exonuclease [K07462; EC 3.1.-.-]
* ABJ384_05445: DUF3820 family protein [K10857; EC 3.1.11.-]
